One subsystem of EMBL GEMs Acidaminococcus fermentans DSM 20731, a genome-scale metabolic model of Acidaminococcus fermentans DSM 20731: 14 reactions and 15 genes.
The model file names no subsystems; reactions are grouped by the subsystem or pathway that their identifiers have in BiGG, VMH, KEGG or MetaCyc, so a group may be only a fragment of its pathway.

reaction | equation | compartment | EC | gene rule | PMID
Allantoate amidinohydrolase  reversible | Allantoate + H2O ⇌ (-)-Ureidoglycolate + Urea | cytosol | 3.5.3.4 | WP_012938714.1 | -
Phosphoribosylpyrophosphate synthetase | ATP + Alpha-D-Ribose 5-phosphate ⇌ AMP + H+ + 5-Phospho-alpha-D-ribose 1-diphosphate | cytosol | 2.7.6.1 | ACFER_RS07355 | -
ATP phosphoribosyltransferase | ATP + 5-Phospho-alpha-D-ribose 1-diphosphate → Diphosphate + 1-(5-Phosphoribosyl)-ATP | cytosol | 2.4.2.17 | hisG | -
Phosphoribosyl-ATP pyrophosphatase | H2O + 1-(5-Phosphoribosyl)-ATP → H+ + Diphosphate + 1-(5-Phosphoribosyl)-AMP | cytosol | 3.6.1.31 | hisIE | -
Phosphoribosyl-AMP cyclohydrolase | H2O + 1-(5-Phosphoribosyl)-AMP → 1-(5-Phosphoribosyl)-5-[(5-phosphoribosylamino)methylideneamino]imidazole-4-carboxamide | cytosol | 3.5.4.19 | hisIE | -
1-(5-phosphoribosyl)-5-[(5-phosphoribosylamino)methylideneamino)imidazole-4-carboxamide isomerase | 1-(5-Phosphoribosyl)-5-[(5-phosphoribosylamino)methylideneamino]imidazole-4-carboxamide ⇌ 5-[(5-phospho-1-deoxyribulos-1-ylamino)methylideneamino]-1-(5-phosphoribosyl)imidazole-4-carboxamide | cytosol | 5.3.1.16 | hisA | -
Imidazole-glycerol-3-phosphate synthase | L-Glutamine + 5-[(5-phospho-1-deoxyribulos-1-ylamino)methylideneamino]-1-(5-phosphoribosyl)imidazole-4-carboxamide → 5-Amino-1-(5-Phospho-D-ribosyl)imidazole-4-carboxamide + D-erythro-1-(Imidazol-4-yl)glycerol 3-phosphate + L-Glutamate + H+ | cytosol | 4.1.3.- | hisH or hisF or (hisH and hisF) | -
Imidazoleglycerol-phosphate dehydratase | D-erythro-1-(Imidazol-4-yl)glycerol 3-phosphate → H2O + 3-(Imidazol-4-yl)-2-oxopropyl phosphate | cytosol | 4.2.1.19 | hisB | -
Histidinol-phosphate transaminase | L-Glutamate + 3-(Imidazol-4-yl)-2-oxopropyl phosphate → 2-Oxoglutarate + L-Histidinol phosphate | cytosol | 2.6.1.9 | ACFER_RS04815 | -
Histidinol-phosphatase | H2O + L-Histidinol phosphate → L-Histidinol + Phosphate | cytosol | 3.1.3.15 | ACFER_RS00755 | -
Histidinol dehydrogenase | H2O + L-Histidinol + 2 NAD+ → 3 H+ + L-Histidine + 2 NADH | cytosol | 1.1.1.23 | hisD | -
Histidase r | L-Histidine → Ammonium + Urocanate | cytosol | 4.3.1.3 | ACFER_RS01265 or hutH | -
Urocanase | H2O + Urocanate → 4-Imidazolone-5-propanoate | cytosol | 4.2.1.49 | WP_012939182.1 | -
Imidazolonepropionase | H2O + 4-Imidazolone-5-propanoate → H+ + N-Formimidoyl-L-glutamate | cytosol | 3.5.2.7 | hutI | -

Genes: WP_012938714.1, hisG, ACFER_RS01265, hutH, hisD, ACFER_RS00755, ACFER_RS04815, hisH, hisF, hisB, hutI, hisIE, hisA, ACFER_RS07355, WP_012939182.1

Subsystem: Histidine metabolism